Cardiolipin Biosynthesis CL(16:1(8Z)/20:4(5Z,8Z,11Z,14Z)/18:2(9Z,12Z)/16:1(8Z)) (SMP0209330)

Organism: Homo sapiens
Category: Metabolite Pathway / Metabolic

Summary:
Cardiolipin (CL) is an important component of the inner mitochondrial membrane where it constitutes about 20% of the total lipid composition. It is essential for the optimal function of numerous enzymes that are involved in mitochondrial energy metabolism (Wikipedia). Cardiolipin biosynthesis occurs mainly in the mitochondria, but there also exists an alternative synthesis route for CDP-diacylglycerol that takes place in the endoplasmic reticulum. This second route may supplement this pathway. All membrane-localized enzymes are coloured dark green in the image. First, dihydroxyacetone phosphate (or glycerone phosphate) from glycolysis is used by the cytosolic enzyme glycerol-3-phosphate dehydrogenase [NAD(+)] to synthesize sn-glycerol 3-phosphate. Second, the mitochondrial outer membrane enzyme glycerol-3-phosphate acyltransferase esterifies an acyl-group to the sn-1 position of sn-glycerol 3-phosphate to form 1-acyl-sn-glycerol 3-phosphate (lysophosphatidic acid or LPA). Third, the enzyme 1-acyl-sn-glycerol-3-phosphate acyltransferase converts LPA into phosphatidic acid (PA or 1,2-diacyl-sn-glycerol 3-phosphate) by esterifying an acyl-group to the sn-2 position of the glycerol backbone. PA is then transferred to the inner mitochondrial membrane to continue cardiolipin synthesis. Fourth, magnesium-dependent phosphatidate cytidylyltransferase catalyzes the conversion of PA into CDP-diacylglycerol. Fifth, CDP-diacylglycerol--glycerol-3-phosphate 3-phosphatidyltransferase synthesizes phosphatidylglycerophosphate (PGP). Sixth, phosphatidylglycerophosphatase and protein-tyrosine phosphatase dephosphorylates PGP to form phosphatidylglycerol (PG). Last, cardiolipin synthase catalyzes the synthesis of cardiolipin by transferring a phosphatidyl group from a second CDP-diacylglycerol to PG. It requires a divalent metal cation cofactor.

References:
PMID 16678169, PMID 21173190, PMID 22409430, PMID 16460752, PMID 24549054, PMID 7772607, PMID 14702039, PMID 17974005